One subsystem of filtered-Reactions.tbl (DriesClose/Validation-PaRMMoSaHN), a genome-scale metabolic model of an organism or community that the file does not name: 5 reactions and 5 genes.

reaction | equation | compartment | EC | gene rule | PMID
murein D,D-carboxypeptidase (murein5p5p) (periplasm) | H2O + two linked disacharide pentapeptide murein units (uncrosslinked, middle of chain) ⇌ D-Alanine + two linked disacharide pentapeptide and tetrapeptide murein units (uncrosslinked, middle of chain) | cytosol | 3.4.16.4 | EABAIN_01920 or EABAIN_02135 or EABAIN_02565 or EABAIN_04655 or EABAIN_11630 | -
murein D,D-carboxypeptidase (murein5px4p) (periplasm) | D-Alanine + two disacharide linked murein units, tetrapeptide corsslinked tetrapeptide (A2pm->D-ala) (middle of chain) → H2O + two disacharide linked murein units, pentapeptide crosslinked tetrapeptide (A2pm->D-ala) (middle of chain) | cytosol | 3.4.16.4 | EABAIN_01920 or EABAIN_02135 or EABAIN_02565 or EABAIN_04655 or EABAIN_11630 | -
murein D,D-carboxypeptidase (murein5px4px4p) (periplasm) | D-Alanine + three disacharide linked murein units (tetrapeptide crosslinked tetrapeptide (A2pm->D-ala) & tetrapeptide corsslinked tetrapeptide (A2pm->D-ala)) (middle of chain) → H2O + three disacharide linked murein units (pentapeptide crosslinked tetrapeptide (A2pm->D-ala) tetrapeptide corsslinked tetrapeptide (A2pm->D-ala)) (middle of chain) | cytosol | 3.4.16.4 | EABAIN_01920 or EABAIN_02135 or EABAIN_02565 or EABAIN_04655 or EABAIN_11630 | -
murein D,D-carboxypeptidase (murein5p4p) (periplasm) | H2O + two linked disacharide pentapeptide and tetrapeptide murein units (uncrosslinked, middle of chain) ⇌ D-Alanine + two linked disacharide tetrapeptide murein units (uncrosslinked, middle of chain) | cytosol | 3.4.16.4 | EABAIN_01920 or EABAIN_02135 or EABAIN_02565 or EABAIN_04655 or EABAIN_11630 | -
murein D,D-carboxypeptidase (murein5p3p) (periplasm) | H2O + two linked disacharide pentapeptide and tripeptide murein units (uncrosslinked, middle of chain) ⇌ D-Alanine + two linked disacharide tetrapeptide and tripeptide murein units (uncrosslinked, middle of chain) | cytosol | 3.4.16.4 | EABAIN_01920 or EABAIN_02135 or EABAIN_02565 or EABAIN_04655 or EABAIN_11630 | -

Genes: EABAIN_01920, EABAIN_02135, EABAIN_02565, EABAIN_04655, EABAIN_11630

Subsystem: peptidoglycan maturation (meso-diaminopimelate containing)